AGORA2 Escherichia coli KTE234: Arginine and proline metabolism
Organism: Escherichia coli KTE234
44 reactions and 68 genes.

- 1-Pyrroline-4-hydroxy-2-carboxylate + Water + proton ⇌ 2,5-Dioxopentanoate + Ammonium in the cytosol. 1-Pyrroline-4-hydroxy-2-carboxylate aminohydrolase (decyclizing) (EC 3.5.4.22), encoded by A193_RS06075 or A193_RS17855.
- 5-Deoxyadenosine + Water → 5-deoxyribose + Adenine in the cytosol. 5-deoxyadenosine nuclosidase, no gene assigned.
- trans-Aconitate + S-Adenosyl-L-methionine → E-3-carboxy-2-pentenedioate 6-methyl ester + S-Adenosyl-L-homocysteine in the cytosol. Trans-aconitate methyltransferase (EC 2.1.1.144), encoded by WP_001286597.1 or A193_RS12470.
- S-Adenosyl-L-methionine + [Myeline basic protein] L-arginine ⇌ S-Adenosyl-L-homocysteine + proton + [Myeline basic protein] N(omega)-methyl-L-arginine in the cytosol. S-Adenosyl-L-methionine:[myelin-basic-protein]-arginine N-omega methyltransferase, encoded by WP_001548916.1.
- N(2)-acetyl-L-ornithine + 2-Oxoglutarate ⇌ 2-acetamido-5-oxopentanoate + L-glutamate in the cytosol. acetylornithine transaminase (EC 2.6.1.11), encoded by 1181778.3.203_7.peg.
- ATP + L-glutamate → ADP + L-Glutamate 5-phosphate in the cytosol. glutamate 5-kinase (EC 2.7.2.11), encoded by 1181778.3.912.peg.
- L-Glutamate 5-phosphate + proton + Nicotinamide adenine dinucleotide phosphate - reduced ⇌ L-Glutamate 5-semialdehyde + Nicotinamide adenine dinucleotide phosphate + hydrogenphosphate in the cytosol. Glutamate-5-semialdehyde dehydrogenase, reversible (EC 1.2.1.41), encoded by 1181778.3.913.peg.
- N(2)-acetyl-L-ornithine + L-glutamate ⇌ N-acetyl-L-glutamate(2-) + Ornithine in the cytosol. ornithine transacetylase (EC 2.3.1.35), encoded by 1181778.3.202_17.peg.
- N-acetyl-L-glutamate(2-) + ATP → N-acetyl-L-gamma-glutamyl phosphate(3-) + ADP in the cytosol. acetylglutamate kinase (EC 2.7.2.8), encoded by (A193_RS21840 or WP_001295507.1) or (A193_RS21840 or WP_001295507.1).
- 4-Aminobutanoate + L-arginine ⇌ 4-Guanidinobutanoate + Ornithine in the cytosol. L-Arginine:glycine amidinotransferase, encoded by A193_RS07535 or A193_RS15730 or A193_RS19620 or A193_RS21905.
- 4-Guanidinobutanoate + Water ⇌ 4-Aminobutanoate + Urea in the cytosol. 4-Guanidinobutanoate amidinohydrolase, encoded by WP_001295686.1 or A193_RS18205.
- S-Adenosyl-L-methionine + proton → S-Adenosylmethioninamine + Carbon dioxide in the cytosol. Adenosylmethionine Decarboxylase (EC 4.1.1.50), encoded by A193_RS19095.
- Allophanate + Water + 3 proton → 2 Carbon dioxide + 2 Ammonium in the cytosol. allophanate hydrolase (EC 3.5.1.54), encoded by A193_RS16595 and A193_RS16600.
- 4-Guanidinobutanamide + Water → 4-Guanidinobutanoate + Ammonium in the cytosol. amidase (EC 3.5.1.4), encoded by A193_RS18640.
- Water + 2-Phenylacetamide → Ammonium + phenylacetate in the cytosol. amidase (EC 3.5.1.4), encoded by A193_RS18640.
- Acetamide + Water → Acetate + Ammonium in the cytosol. amidase (EC 3.5.1.4), encoded by A193_RS18640.
- Acrylamide + Water → acrylate + Ammonium in the cytosol. amidase (EC 3.5.1.4), encoded by A193_RS18640.
- L-arginine + proton → agmatinium(2+) + Carbon dioxide in the cytosol. arginine decarboxylase (EC 4.1.1.19), encoded by A193_RS21090 or A193_RS04965 or (WP_001300904.1 or WP_000978649.1).
- agmatinium(2+) + Water → Putrescine + Urea in the cytosol. agmatinase (EC 3.5.3.11), encoded by A193_RS04970 or WP_000105566.1.
- Putrescine + Spermidine ⇌ trimethylenediaminium + Homospermidine in the cytosol. Spermidine:putrescine 4-aminobutyltransferase, encoded by A193_RS21940 or WP_001548907.1.
- 2 Putrescine ⇌ Homospermidine + Ammonium in the cytosol. Putrescine:putrescine 4-aminobutyltransferase (ammonia-forming), encoded by WP_001548907.1 or A193_RS21940.
- 2-Oxoglutarate + Putrescine → 4-Aminobutanal + L-glutamate in the cytosol. Putrescine Transaminase (EC 2.6.1.29), encoded by A193_RS04390 or WP_001301395.1.
- L-arginine ⇌ D-arginine in the cytosol. Arginine racemase, encoded by A193_RS22395 or A193_RS08300.
- L-arginine + Succinyl-CoA → Coenzyme A + proton + N2-Succinyl-L-arginine in the cytosol. Arginine succinyltransferase (EC 2.3.1.109), encoded by WP_000989419.1 or A193_RS11310.
- 2 Water + 2 proton + N2-Succinyl-L-arginine → Carbon dioxide + 2 Ammonium + N2-Succinyl-L-ornithine in the cytosol. Succinylarginine dihydrolase (EC 2.6.1.69), encoded by A193_RS11320 or WP_001549269.1.
- 2-Oxoglutarate + N2-Succinyl-L-ornithine → L-glutamate + N2-Succinyl-L-glutamate 5-semialdehyde in the cytosol. Succinylornithine transaminase (EC 2.6.1.81), encoded by A193_RS11305.
- Water + Nicotinamide adenine dinucleotide + N2-Succinyl-L-glutamate 5-semialdehyde → 2 proton + Nicotinamide adenine dinucleotide - reduced + N2-Succinyl-L-glutamate in the cytosol. Succinylglutamic semialdehyde dehydrogenase (EC 1.2.1.71), encoded by A193_RS11315.
- Water + N2-Succinyl-L-glutamate → L-glutamate + Succinate in the cytosol. Succinylglutamate desuccinylase (EC 3.5.1.96), encoded by (A193_RS11325 or WP_000368528.1) or (A193_RS11325 or WP_000368528.1).
- ATP + Carbon dioxide + Ammonium → ADP + Carbamoyl phosphate + 2 proton in the cytosol. Carbamate kinase, encoded by WP_000661619.1 or WP_000037998.1 or A193_RS17360 or WP_001549941.1 or A193_RS00070 or A193_RS18270 or WP_000855382.1.
- N(2)-acetyl-L-ornithine + Carbamoyl phosphate → N-Acetyl-L-citrulline + hydrogenphosphate in the cytosol. N-acetylornithine carbamoyltransferase (EC 2.1.3.9), encoded by A193_RS07530 or WP_001549664.1 or A193_RS04980 or WP_000087348.1.
- creatinine + Water + proton ⇌ N-Methylhydantoin + Ammonium in the cytosol. Creatinine iminohydrolase, encoded by A193_RS13560 or WP_001176295.1.
- 2-Oxoglutarate + erythro-4-hydroxy-L-glutamate(1-) → 4-hydroxy-2-oxoglutarate(2-) + L-glutamate in the cytosol. L-Erythro-4-Hydroxyglutamate:2-Oxoglutarate Aminotransferase (EC 2.6.1.1), encoded by A193_RS15220 or WP_000462687.1.
- 4-hydroxy-2-oxoglutarate(2-) ⇌ glyoxylate + Pyruvate in the cytosol. 2-dehydro-3-deoxy-phosphogluconate aldolase (EC 4.1.2.14), encoded by (A193_RS10850 and A193_RS10850) or A193_RS10850.
- gamma-glutamyl-gamma-butyraldehyde + Water + Nicotinamide adenine dinucleotide phosphate ⇌ gamma-glutamyl-gamma aminobutyric acid + 2 proton + Nicotinamide adenine dinucleotide phosphate - reduced in the cytosol. gamma-glutamyl-gamma aminobutyric acid dehydrogenase (EC 1.2.1.-), encoded by A193_RS13450 or (WP_000799956.1 or WP_001289165.1 or A193_RS02525).
- gamma-glutamyl-gamma-butyraldehyde + Water + Nicotinamide adenine dinucleotide ⇌ gamma-glutamyl-gamma aminobutyric acid + 2 proton + Nicotinamide adenine dinucleotide - reduced in the cytosol. Gamma-glutamyl-gamma aminobutyric acid dehydrogenase, NAD (EC 1.2.1.-), encoded by A193_RS13450 or (WP_000799956.1 or WP_001289165.1 or A193_RS02525).
- 5-Methylthioadenosine + Water → 5-Methylthio-D-ribose + Adenine in the cytosol. methylthioadenosine nucleosidase (EC 3.2.2.16), encoded by A193_RS18910 and A193_RS18910.
- Nicotinamide adenine dinucleotide phosphate + L-proline ⇌ 1-Pyrroline-5-carboxylate + 2 proton + Nicotinamide adenine dinucleotide phosphate - reduced in the cytosol. L-ProlineNADP+ 5-oxidoreductase (EC 1.5.1.2), encoded by WP_001295331.1 or A193_RS17985.
- Nicotinamide adenine dinucleotide + L-proline → 1-Pyrroline-5-carboxylate + 2 proton + Nicotinamide adenine dinucleotide - reduced in the cytosol. L-ProlineNAD+ 5-Oxidoreductase (EC 1.5.1.2, 1.5.99.8), encoded by WP_001295331.1 or A193_RS17985.
- Flavin adenine dinucleotide oxidized + L-proline → 1-Pyrroline-5-carboxylate + Flavin adenine dinucleotide reduced + proton in the cytosol. Proline Dehydrogenase (EC 1.5.-.-, 1.5.99.8), encoded by A193_RS14810.
- trans-4-hydroxy-L-proline + Flavin adenine dinucleotide oxidized ⇌ L-1-Pyrroline-3-hydroxy-5-carboxylate + Flavin adenine dinucleotide reduced + proton in the cytosol. Proline dehydrogenase (trans-4-Hydroxy-L-proline) (EC 1.5.99.8), encoded by A193_RS14810.
- Glutathionylspermidine + Water → Reduced glutathione + Spermidine in the cytosol. Glutathionylspermidine amidase (EC 3.5.1.78), encoded by A193_RS04800.
- ATP + Reduced glutathione + Spermidine → ADP + Glutathionylspermidine + proton + hydrogenphosphate in the cytosol. Glutathionylspermidine synthetase (EC 6.3.1.8), encoded by A193_RS04800.
- Acetyl-CoA + Spermidine → N(1)-acetylspermidinium(2+) + Coenzyme A + proton in the cytosol. Spermidine acetyltransferase (EC 2.3.1.57), encoded by A193_RS12125 or WP_001549232.1.
- Acetyl-CoA + Spermidine → Coenzyme A + proton + N(8)-acetylspermidinium(2+) in the cytosol. Spermidine acetyltransferase (N8) (EC 2.3.1.57, 2.6.1.29), encoded by A193_RS12125 or WP_001549232.1.